Cardiolipin Biosynthesis CL(8:0/11:0/14:0/24:0) (SMP0670769)

Organism: Rattus norvegicus
Category: Metabolite Pathway / Metabolic
Propagated by homology from SMP0228536

Description
Cardiolipin (CL) is an important component of the inner mitochondrial membrane where it constitutes about 20% of the total lipid composition. It is essential for the optimal function of numerous enzymes that are involved in mitochondrial energy metabolism (Wikipedia). Cardiolipin biosynthesis occurs mainly in the mitochondria, but there also exists an alternative synthesis route for CDP-diacylglycerol that takes place in the endoplasmic reticulum. This second route may supplement this pathway. All membrane-localized enzymes are coloured dark green in the image. First, dihydroxyacetone phosphate (or glycerone phosphate) from glycolysis is used by the cytosolic enzyme glycerol-3-phosphate dehydrogenase [NAD(+)] to synthesize sn-glycerol 3-phosphate. Second, the mitochondrial outer membrane enzyme glycerol-3-phosphate acyltransferase esterifies an acyl-group to the sn-1 position of sn-glycerol 3-phosphate to form 1-acyl-sn-glycerol 3-phosphate (lysophosphatidic acid or LPA). Third, the enzyme 1-acyl-sn-glycerol-3-phosphate acyltransferase converts LPA into phosphatidic acid (PA or 1,2-diacyl-sn-glycerol 3-phosphate) by esterifying an acyl-group to the sn-2 position of the glycerol backbone. PA is then transferred to the inner mitochondrial membrane to continue cardiolipin synthesis. Fourth, magnesium-dependent phosphatidate cytidylyltransferase catalyzes the conversion of PA into CDP-diacylglycerol. Fifth, CDP-diacylglycerol--glycerol-3-phosphate 3-phosphatidyltransferase synthesizes phosphatidylglycerophosphate (PGP). Sixth, phosphatidylglycerophosphatase and protein-tyrosine phosphatase dephosphorylates PGP to form phosphatidylglycerol (PG). Last, cardiolipin synthase catalyzes the synthesis of cardiolipin by transferring a phosphatidyl group from a second CDP-diacylglycerol to PG. It requires a divalent metal cation cofactor.

References
PMID 15057822, PMID 22673903, PMID 15489334, PMID 15632090